UMP biosynthesis III in an organism or community that the file does not name
Subsystem of BP (cumbof/muODE), a genome-scale metabolic model of an organism or community that the file does not name. It holds 8 reactions and 8 genes.

1. hydrogen-carbonate:L-glutamine amido-ligase (ADP-forming, carbamate-phosphorylating) (rxn00414_c0), EC 6.3.5.5
   H2O + 2 ATP + L-Glutamine + H2CO3 => 2 H+ + 2 ADP + Phosphate + L-Glutamate + Carbamoylphosphate  (cytosol)
   Genes: ABXX02000001_1_31 and ABXX02000001_1_32

2. Carbamoyl-phosphate:L-aspartate carbamoyltransferase (rxn01018_c0), EC 2.1.3.2
   Carbamoylphosphate + L-Aspartate <=> H+ + Phosphate + N-Carbamoyl-L-aspartate  (cytosol)
   Genes: ABXX02000003_1_180

3. (S)-Dihydroorotate amidohydrolase (rxn01465_c0), EC 3.5.2.3
   H2O + S-Dihydroorotate <=> H+ + N-Carbamoyl-L-aspartate  (cytosol)
   Genes: ABXX02000003_1_182

4. (S)-dihydroorotate:NAD+ oxidoreductase (rxn01361_c0), EC 1.3.1.14
   NAD + S-Dihydroorotate => H+ + NADH + Orotate  (cytosol)
   Genes: ABXX02000003_1_185

5. Orotidine-5'-phosphate:diphosphate phospho-alpha-D-ribosyl-transferase (rxn01362_c0), EC 2.4.2.10
   PRPP + Orotate => H+ + PPi + Orotidylic acid  (cytosol)
   Genes: ABXX02000003_1_186

6. orotidine-5'-phosphate carboxy-lyase (UMP-forming) (rxn00710_c0), EC 4.1.1.23
   H+ + Orotidylic acid => CO2 + UMP  (cytosol)
   Genes: ABXX02000001_1_30 or ABXX02000003_1_183

7. rxn07456 (rxn07456_c0), EC 6.3.5.5
   2 ATP + NH3 + H2CO3 => 2 H+ + 2 ADP + Phosphate + Carbamoylphosphate  (cytosol)
   Genes: ABXX02000001_1_31 and ABXX02000001_1_32

8. 5-fluorouridine monophosphate:diphosphate phospho-alpha-D-ribosyl-transferase (rxn11759_c0), EC 2.4.2.10
   PRPP + 5-FU => PPi + 5-Fluorouridine monophosphate  (cytosol)
   Genes: ABXX02000003_1_186